One subsystem of AGORA2 Streptococcus agalactiae GB00247, a genome-scale metabolic model of Streptococcus agalactiae GB00247, version 2.01: 5 reactions and 5 genes.

1. L-Glutamate 5-Semialdehyde Dehydratase (Spontaneous)
   L-Glutamate 5-semialdehyde -> 1-Pyrroline-5-carboxylate + H2O + H+  (cytosol)

2. Glycine Amidinotransferase, Cytosolic, EC 2.1.4.1
   L-arginine + Glycine <-> guanidinoacetic acid + Ornithine  (cytosol)
   Genes: SAG0321_RS114345 or SAG0321_RS116825 or fsa

3. ornithine carbamoyltransferase, EC 2.1.3.3
   Carbamoyl phosphate + Ornithine <-> L-citrulline + H+ + phosphate  (cytosol)
   Genes: 1154912.3.395_21.peg or 1154912.3.434_21.peg

4. Ornithine Decarboxylase, EC 4.1.1.17
   H+ + Ornithine -> CO2 + Putrescine  (cytosol)

5. Spermidine Synthase, EC 2.5.1.16
   S-Adenosylmethioninamine + Putrescine -> 5-Methylthioadenosine + H+ + Spermidine  (cytosol)

Genes: SAG0321_RS114345, SAG0321_RS116825, fsa, 1154912.3.395_21.peg, 1154912.3.434_21.peg

Subsystem: Urea cycle